# Metabolic pathways - Chelatococcus daeguensis (part 5 of 8)
KEGG pathway cdq01100
Organism: Chelatococcus daeguensis (Prokaryotes > Bacteria > Alphaproteobacteria > Chelatococcus)
Derived from the reference map by orthology, which does not show that the pathway is active here.

[Galactonate degradation, De Ley-Doudoroff pathway, galactonate => glycerate-3P (module M00552, partly present)]
3) 2-Dehydro-3-deoxy-6-phospho-D-galactonate <=> D-Glyceraldehyde 3-phosphate. 2-Dehydro-3-deoxy-6-phospho-D-galactonate <=> Pyruvate + D-Glyceraldehyde 3-phosphate (R01064, EC 4.1.2.21). Catalysed by 2-dehydro-3-deoxyphosphogalactonate aldolase: BOQ54_12825.
4) D-Glyceraldehyde 3-phosphate <=> 3-Phospho-D-glyceroyl phosphate. Reaction R01061 (BOQ54_13835), as in step 5 of module M00003.
5) 3-Phospho-D-glyceroyl phosphate <=> 3-Phospho-D-glycerate. Reaction R01512 (BOQ54_13845), as in step 4 of module M00003.

[Proline metabolism (module M00972, partly present)]
1) L-Ornithine <=> L-Glutamate 5-semialdehyde. L-Ornithine + 2-Oxoglutarate <=> L-Glutamate 5-semialdehyde + L-Glutamate (R00667, EC 2.6.1.13). Catalysed by ornithine--oxo-acid transaminase: BOQ54_05280.
2) L-Glutamate 5-semialdehyde <=> (S)-1-Pyrroline-5-carboxylate. L-Glutamate 5-semialdehyde <=> (S)-1-Pyrroline-5-carboxylate + H2O (R03314). Non-enzymatic.
3) (S)-1-Pyrroline-5-carboxylate <=> L-Proline. L-Proline + NAD+ <=> (S)-1-Pyrroline-5-carboxylate + NADH + H+ (R01248, EC 1.5.1.2). Catalysed by pyrroline-5-carboxylate reductase: BOQ54_13670. Alternatively: Reaction R01251 (BOQ54_13670), as in step 4 of module M00015.
4) L-Proline <=> (S)-1-Pyrroline-5-carboxylate. Reaction R01253 (BOQ54_01860), as in step 1 of module M00970.

[GABA (gamma-Aminobutyrate) shunt (module M00027, partly present)]
1) L-Glutamate <=> 4-Aminobutanoate. Reaction R00261. No gene is listed for this step.
2) 4-Aminobutanoate <=> Succinate semialdehyde. 4-Aminobutanoate + 2-Oxoglutarate <=> Succinate semialdehyde + L-Glutamate (R01648, EC 2.6.1.19). Catalysed by 4-aminobutyrate aminotransferase: BOQ54_17640.
3) Succinate semialdehyde <=> Succinate. Succinate semialdehyde + NAD+ + H2O <=> Succinate + NADH + H+ (R00713, EC 1.2.1.16). Catalysed by succinate-semialdehyde dehydrogenase / glutarate-semialdehyde dehydrogenase: gabD (BOQ54_03405), gabD (BOQ54_16925), gabD (BOQ54_17080). Alternatively: Succinate semialdehyde + NADP+ + H2O <=> Succinate + NADPH + H+ (R00714, EC 1.2.1.16, 1.2.1.79). Catalysed by succinate-semialdehyde dehydrogenase / glutarate-semialdehyde dehydrogenase: gabD.

[CMP-KDO biosynthesis, ribulose-5P => CMP-KDO (module M00063, partly present)]
1) D-Ribulose 5-phosphate <=> D-Arabinose 5-phosphate. D-Arabinose 5-phosphate <=> D-Ribulose 5-phosphate (R01530, EC 5.3.1.13). Catalysed by arabinose-5-phosphate isomerase: BOQ54_14140.
2) D-Arabinose 5-phosphate <=> 3-Deoxy-D-manno-octulosonate 8-phosphate. 3-Deoxy-D-manno-octulosonate 8-phosphate + Orthophosphate <=> Phosphoenolpyruvate + D-Arabinose 5-phosphate + H2O (R03254, EC 2.5.1.55). Catalysed by 2-dehydro-3-deoxyphosphooctonate aldolase (KDO 8-P synthase): BOQ54_09345.
3) 3-Deoxy-D-manno-octulosonate 8-phosphate <=> 3-Deoxy-D-manno-octulosonate. Reaction R03350. No gene is listed for this step.
4) 3-Deoxy-D-manno-octulosonate <=> CMP-3-deoxy-D-manno-octulosonate. CTP + 3-Deoxy-D-manno-octulosonate <=> Diphosphate + CMP-3-deoxy-D-manno-octulosonate (R03351, EC 2.7.7.38). Catalysed by 3-deoxy-manno-octulosonate cytidylyltransferase (CMP-KDO synthetase): BOQ54_16115.

[C1-unit interconversion, prokaryotes (module M00140, partly present)]
1) Tetrahydrofolate <=> 5,10-Methylenetetrahydrofolate. Reaction R00945 (glyA), as in step 1 of module M00346.
2) 5,10-Methylenetetrahydrofolate <=> 5,10-Methenyltetrahydrofolate. 5,10-Methylenetetrahydrofolate + NADP+ <=> 5,10-Methenyltetrahydrofolate + NADPH (R01220, EC 1.5.1.5). Catalysed by methylenetetrahydrofolate dehydrogenase (NADP+) / methenyltetrahydrofolate cyclohydrolase: BOQ54_02015.
3) 5,10-Methenyltetrahydrofolate <=> 10-Formyltetrahydrofolate. 5,10-Methenyltetrahydrofolate + H2O <=> 10-Formyltetrahydrofolate + H+ (R01655, EC 3.5.4.9). Catalysed by methylenetetrahydrofolate dehydrogenase (NADP+) / methenyltetrahydrofolate cyclohydrolase: BOQ54_02015.
4) 10-Formyltetrahydrofolate <=> Tetrahydrofolate. Reaction R00943. No gene is listed for this step.

[Pantothenate biosynthesis, valine/L-aspartate => pantothenate (module M00119, partly present)]
1) L-Valine <=> 3-Methyl-2-oxobutanoic acid. Reaction R01214 (BOQ54_08650, BOQ54_13700), as in step 5 of module M00019.
2) 3-Methyl-2-oxobutanoic acid <=> 2-Dehydropantoate. 5,10-Methylenetetrahydrofolate + 3-Methyl-2-oxobutanoic acid + H2O <=> Tetrahydrofolate + 2-Dehydropantoate (R01226, EC 2.1.2.11). Catalysed by 3-methyl-2-oxobutanoate hydroxymethyltransferase: BOQ54_07890.
3) 2-Dehydropantoate <=> (R)-Pantoate. Reaction R02472. No gene is listed for this step.
4) New starting compound: L-Aspartate <=> beta-Alanine. Reaction R00489. No gene is listed for this step.
5) (R)-Pantoate + beta-Alanine <=> Pantothenate. ATP + (R)-Pantoate + beta-Alanine <=> AMP + Diphosphate + Pantothenate (R02473, EC 6.3.2.1). Catalysed by pantoate--beta-alanine ligase: BOQ54_10720.

[Isoleucine biosynthesis, pyruvate => 2-oxobutanoate (module M00535, partly present)]
1) Pyruvate <=> (R)-2-Methylmalate. Reaction R07399. No gene is listed for this step.
2) (R)-2-Methylmalate <=> 2-Methylmaleate. (R)-2-Methylmalate <=> 2-Methylmaleate + H2O (R03896, EC 4.2.1.35). Catalysed by 3-isopropylmalate/(R)-2-methylmalate dehydratase large subunit: BOQ54_02930; 3-isopropylmalate/(R)-2-methylmalate dehydratase small subunit: BOQ54_02915.
3) 2-Methylmaleate <=> D-erythro-3-Methylmalate. 2-Methylmaleate + H2O <=> D-erythro-3-Methylmalate (R03898, EC 4.2.1.35). Catalysed by 3-isopropylmalate/(R)-2-methylmalate dehydratase large subunit: BOQ54_02930; 3-isopropylmalate/(R)-2-methylmalate dehydratase small subunit: BOQ54_02915.
4) D-erythro-3-Methylmalate <=> 2-Oxobutanoate. 2-Oxobutanoate + CO2 + NADH + H+ <=> D-erythro-3-Methylmalate + NAD+ (R00994, EC 1.1.1.85). Catalysed by 3-isopropylmalate dehydrogenase: BOQ54_02895.

[Betaine degradation, bacteria, betaine => pyruvate (module M00975, partly present)]
1) Betaine <=> N,N-Dimethylglycine. Reaction R13016. No gene is listed for this step.
2) N,N-Dimethylglycine <=> Sarcosine. Reaction R01564 or R01565 or R13028. No gene is listed for this step.
3) Sarcosine <=> Glycine. Sarcosine + H2O + Oxygen <=> Glycine + Formaldehyde + Hydrogen peroxide (R00610, EC 1.5.3.1). Catalysed by sarcosine oxidase: BOQ54_06960.
4) Glycine <=> L-Serine. Reaction R00945 (glyA), as in step 1 of module M00346.
5) L-Serine <=> Pyruvate. L-Serine <=> Pyruvate + Ammonia (R00220, EC 4.3.1.19). Catalysed by threonine dehydratase: BOQ54_02870, BOQ54_05100, BOQ54_08060, BOQ54_14530, BOQ54_17565.

[Hydroxyproline degradation, trans-4-hydroxy-L-proline => 2-oxoglutarate (module M00948, partly present)]
1) Hydroxyproline <=> cis-4-Hydroxy-D-proline (R03296, EC 5.1.1.8). Catalysed by 4-hydroxyproline epimerase: BOQ54_12070.
2) cis-4-Hydroxy-D-proline <=> 1-Pyrroline-4-hydroxy-2-carboxylate. Reaction R11428. No gene is listed for this step.
3) 1-Pyrroline-4-hydroxy-2-carboxylate <=> 2,5-Dioxopentanoate. 1-Pyrroline-4-hydroxy-2-carboxylate + H2O <=> 2,5-Dioxopentanoate + Ammonia (R02280, EC 3.5.4.22). Catalysed by 1-pyrroline-4-hydroxy-2-carboxylate deaminase: BOQ54_12075.
4) 2,5-Dioxopentanoate <=> 2-Oxoglutarate. 2,5-Dioxopentanoate + NADP+ + H2O <=> 2-Oxoglutarate + NADPH + H+ (R00264, EC 1.2.1.3). Catalysed by aldehyde dehydrogenase (NAD+): BOQ54_10980, BOQ54_17310, BOQ54_17645.

[UDP-MurNAc biosynthesis, anhMurNAc => UDP-MurNAc (module M00996, partly present)]
1) 1,6-Anhydro-N-acetyl-beta-muramate <=> N-Acetylmuramic acid 6-phosphate. ATP + 1,6-Anhydro-N-acetyl-beta-muramate + H2O <=> ADP + N-Acetylmuramic acid 6-phosphate (R12755, EC 2.7.1.170). Catalysed by anhydro-N-acetylmuramic acid kinase: BOQ54_14405.
2) N-Acetylmuramic acid 6-phosphate <=> N-Acetylmuramate. Reaction R11785. No gene is listed for this step.
3) N-Acetylmuramate <=> N-Acetylmuramic acid alpha-1-phosphate. N-Acetylmuramate + ATP <=> N-Acetylmuramic acid alpha-1-phosphate + ADP (R11024, EC 2.7.1.221). Catalysed by N-acetylmuramate 1-kinase: BOQ54_00245.
4) N-Acetylmuramic acid alpha-1-phosphate <=> UDP-N-acetylmuramate. N-Acetylmuramic acid alpha-1-phosphate + UTP <=> UDP-N-acetylmuramate + Diphosphate (R11025, EC 2.7.7.99). Catalysed by N-acetyl-alpha-D-muramate 1-phosphate uridylyltransferase: BOQ54_00250.

[C10-C20 isoprenoid biosynthesis, bacteria (module M00364, partly present)]
1) Dimethylallyl diphosphate + Isopentenyl diphosphate <=> Geranyl diphosphate. Dimethylallyl diphosphate + Isopentenyl diphosphate <=> Diphosphate + Geranyl diphosphate (R01658, EC 2.5.1.1). Catalysed by farnesyl diphosphate synthase: BOQ54_01450.
2) Geranyl diphosphate + Isopentenyl diphosphate <=> trans,trans-Farnesyl diphosphate. Geranyl diphosphate + Isopentenyl diphosphate <=> Diphosphate + trans,trans-Farnesyl diphosphate (R02003, EC 2.5.1.10). Catalysed by farnesyl diphosphate synthase: BOQ54_01450.
3) trans,trans-Farnesyl diphosphate + Isopentenyl diphosphate <=> Geranylgeranyl diphosphate. Reaction R02061. No gene is listed for this step.

[Methionine degradation (module M00035, partly present)]
1) L-Methionine <=> S-Adenosyl-L-methionine. Orthophosphate + Diphosphate + S-Adenosyl-L-methionine <=> ATP + L-Methionine + H2O (R00177, EC 2.5.1.6). Catalysed by S-adenosylmethionine synthetase: BOQ54_00960.
2) S-Adenosyl-L-methionine <=> S-Adenosyl-L-homocysteine. Reaction R04858. No gene is listed for this step.
3) S-Adenosyl-L-homocysteine <=> L-Homocysteine. S-Adenosyl-L-homocysteine + H2O <=> Adenosine + L-Homocysteine (R00192, EC 3.13.2.1). Catalysed by adenosylhomocysteinase: BOQ54_00235.
4) L-Serine + L-Homocysteine <=> L-Cystathionine. Reaction R01290. No gene is listed for this step.

[Galactose degradation, Leloir pathway, galactose => alpha-D-glucose-1P (module M00632, partly present)]
1) D-Galactose <=> alpha-D-Galactose (R10619, EC 5.1.3.3). Catalysed by aldose 1-epimerase: BOQ54_06705.
2) alpha-D-Galactose <=> alpha-D-Galactose 1-phosphate. Reaction R01092. No gene is listed for this step.
3) alpha-D-Galactose 1-phosphate + UDP-glucose <=> UDP-alpha-D-galactose + D-Glucose 1-phosphate. Reaction R00955. No gene is listed for this step.
4) UDP-alpha-D-galactose <=> UDP-glucose. UDP-glucose <=> UDP-alpha-D-galactose (R00291, EC 5.1.3.2). Catalysed by UDP-glucose 4-epimerase: BOQ54_14125, BOQ54_18285, BOQ54_18455.

[Catechol ortho-cleavage, catechol => 3-oxoadipate (module M00568, partly present)]
1) Catechol <=> cis,cis-Muconate. Reaction R00817. No gene is listed for this step.
2) cis,cis-Muconate <=> (S)-5-Oxo-2,5-dihydrofuran-2-acetate (R06989, EC 5.5.1.1). Catalysed by muconate cycloisomerase: BOQ54_02980.
3) (S)-5-Oxo-2,5-dihydrofuran-2-acetate <=> 2-Oxo-2,3-dihydrofuran-5-acetate. Reaction R06990. No gene is listed for this step.
4) 2-Oxo-2,3-dihydrofuran-5-acetate <=> 3-Oxoadipate. 2-Oxo-2,3-dihydrofuran-5-acetate + H2O <=> 3-Oxoadipate (R02991, EC 3.1.1.24). Catalysed by 3-oxoadipate enol-lactonase: BOQ54_11895.

[UDP-GalNAcA biosynthesis, UDP-GlcNAc => UDP-GalNAcA (module M01036, partly present)]
1) UDP-N-acetyl-alpha-D-glucosamine <=> UDP-N-acetyl-2-amino-2-deoxy-D-glucuronate. UDP-N-acetyl-alpha-D-glucosamine + 2 NAD+ + H2O <=> UDP-N-acetyl-2-amino-2-deoxy-D-glucuronate + 2 NADH + 2 H+ (R00421, EC 1.1.1.136). Catalysed by UDP-N-acetyl-D-glucosamine/UDP-N-acetyl-D-galactosamine dehydrogenase: BOQ54_14810.
2) UDP-N-acetyl-2-amino-2-deoxy-D-glucuronate <=> UDP-N-acetyl-D-galactosaminuronic acid. Reaction R08706. No gene is listed for this step.
3) From the substrate of step 1: UDP-N-acetyl-alpha-D-glucosamine <=> UDP-N-acetyl-D-galactosamine. Reaction R00418. No gene is listed for this step.
4) UDP-N-acetyl-D-galactosamine <=> UDP-N-acetyl-D-galactosaminuronic acid. UDP-N-acetyl-D-galactosamine + 2 NAD+ + H2O <=> UDP-N-acetyl-D-galactosaminuronic acid + 2 NADH + 2 H+ (R06894, EC 1.1.1.-). Catalysed by UDP-N-acetyl-D-glucosamine/UDP-N-acetyl-D-galactosamine dehydrogenase: BOQ54_14810.

[Dimethylsulfoniopropionate (DMSP) degradation, demethylation pathway, DMSP => methanethiol (module M00990, partly present)]
1) S,S-Dimethyl-beta-propiothetin <=> 3-(Methylthio)propanoate. Reaction R10333. No gene is listed for this step.
2) 3-(Methylthio)propanoate <=> 3-(Methylthio)propanoyl-CoA. ATP + 3-(Methylthio)propanoate + CoA <=> AMP + Diphosphate + 3-(Methylthio)propanoyl-CoA (R10820, EC 6.2.1.44). Catalysed by 3-(methylthio)propionyl---CoA ligase: BOQ54_13940, BOQ54_19145.
3) 3-(Methylthio)propanoyl-CoA <=> 3-(Methylthio)acryloyl-CoA. 3-(Methylthio)propanoyl-CoA + Acceptor <=> 3-(Methylthio)acryloyl-CoA + Reduced acceptor (R11130, EC 1.3.99.41). Catalysed by 3-(methylsulfanyl)propanoyl-CoA dehydrogenase: BOQ54_06015, BOQ54_15850.
4) 3-(Methylthio)acryloyl-CoA <=> Methanethiol + Acetaldehyde. Reaction R10936. No gene is listed for this step.

[Further reactions]
- 2-Hydroxymuconate <=> gamma-Oxalocrotonate (R03966, EC 5.3.2.6). Catalysed by 4-oxalocrotonate tautomerase: BOQ54_12760.
- 2-Hydroxy-2,4-pentadienoate <=> 4-Hydroxy-2-oxopentanoate. 2-Hydroxy-2,4-pentadienoate + H2O <=> 4-Hydroxy-2-oxopentanoate (R02601, EC 4.2.1.80). Catalysed by 2-keto-4-pentenoate hydratase: BOQ54_04125, BOQ54_11025.
- 2-Hydroxy-5-methyl-cis,cis-muconate <=> 2-Oxo-5-methyl-cis-muconate (R05389, EC 5.3.2.6). Catalysed by 4-oxalocrotonate tautomerase: BOQ54_12760.
- Pyruvate <=> Oxaloacetate. ATP + Pyruvate + HCO3- <=> ADP + Orthophosphate + Oxaloacetate (R00344, EC 6.4.1.1). Catalysed by pyruvate carboxylase: BOQ54_07405.
- 2-Oxoglutarate <=> L-Glutamate. L-Glutamate + NADP+ + H2O <=> 2-Oxoglutarate + Ammonia + NADPH + H+ (R00248, EC 1.4.1.13). Catalysed by glutamate synthase (NADPH) large chain: BOQ54_14105; glutamate synthase (NADPH) small chain: gltD (BOQ54_14110).
- 5'-Methylthioadenosine <=> 5-Methylthio-D-ribose. 5'-Methylthioadenosine + H2O <=> Adenine + 5-Methylthio-D-ribose (R01401, EC 3.2.2.9). Catalysed by adenosylhomocysteine nucleosidase: BOQ54_07775.
- 5'-Methylthioadenosine <=> S-Methyl-5-thio-D-ribose 1-phosphate. 5'-Methylthioadenosine + Orthophosphate <=> Adenine + S-Methyl-5-thio-D-ribose 1-phosphate (R01402, EC 2.4.2.28). Catalysed by purine-nucleoside/S-methyl-5'-thioadenosine phosphorylase / adenosine deaminase: BOQ54_13210.
- Geranylgeranyl diphosphate <=> Prephytoene diphosphate. 2 Geranylgeranyl diphosphate <=> Diphosphate + Prephytoene diphosphate (R02065, EC 2.5.1.32). Catalysed by 15-cis-phytoene synthase: BOQ54_10320.
- Prephytoene diphosphate <=> 15-cis-Phytoene. Prephytoene diphosphate <=> Diphosphate + 15-cis-Phytoene (R04218, EC 2.5.1.32). Catalysed by 15-cis-phytoene synthase: BOQ54_10320.
- trans-Anhydromevalonate 5-phosphate <=> Isopentenyl phosphate. trans-Anhydromevalonate 5-phosphate <=> Isopentenyl phosphate + CO2 (R12895, EC 4.1.1.126). Catalysed by flavin prenyltransferase: BOQ54_18000.
- Phosphoenolpyruvate <=> Pyruvate. ATP + Pyruvate <=> ADP + Phosphoenolpyruvate (R00200, EC 2.7.1.40). Catalysed by pyruvate kinase: BOQ54_14045.
- (5S,6S)-6-Amino-5-hydroxycyclohexa-1,3-diene-1-carboxylate <=> (1R,6S)-6-Amino-5-oxocyclohex-2-ene-1-carboxylate (R09707, EC 5.3.3.17). Catalysed by trans-2,3-dihydro-3-hydroxyanthranilate isomerase: BOQ54_12405.
- 5-Oxopentanoate <=> Glutarate. 5-Oxopentanoate + NAD+ + H2O <=> Glutarate + NADH + H+ (R02401, EC 1.2.1.20). Catalysed by succinate-semialdehyde dehydrogenase / glutarate-semialdehyde dehydrogenase: gabD.
- Glutarate <=> Glutaryl-CoA. Glutarate + Succinyl-CoA <=> Glutaryl-CoA + Succinate (R13035, EC 2.8.3.-). Catalysed by glutaryl-CoA transferase: BOQ54_01210.
- Glutaryl-CoA <=> Crotonoyl-CoA. Glutaryl-CoA + Electron-transferring flavoprotein <=> Crotonoyl-CoA + Reduced electron-transferring flavoprotein + CO2 (R02488, EC 1.3.8.6). Catalysed by glutaryl-CoA dehydrogenase: BOQ54_01215.
- D-Lysine <=> 6-Amino-2-oxohexanoate (R13034). Catalysed by D-lysine oxidase: BOQ54_11955.
- L-2-Aminoadipate 6-semialdehyde <=> L-2-Aminoadipate (R13037). Catalysed by L-aminoadipate-semialdehyde dehydrogenase: BOQ54_01220.
- 2-Phosphoglycolate <=> Glycolate. 2-Phosphoglycolate + H2O <=> Glycolate + Orthophosphate (R01334, EC 3.1.3.18). Catalysed by phosphoglycolate phosphatase: BOQ54_07005, BOQ54_07760, BOQ54_11295, BOQ54_17425.
- Glycolate + Oxygen <=> Glyoxylate + Hydrogen peroxide (R00475, EC 1.1.3.15). Catalysed by glycolate dehydrogenase FAD-linked subunit: BOQ54_05325; glycolate dehydrogenase FAD-binding subunit: BOQ54_05330; glycolate dehydrogenase iron-sulfur subunit: BOQ54_05335.
- Hydroxypyruvate <=> D-Glycerate. D-Glycerate + NADP+ <=> Hydroxypyruvate + NADPH + H+ (R01392, EC 1.1.1.79, 1.1.1.81). Catalysed by glyoxylate/hydroxypyruvate reductase: BOQ54_16015, BOQ54_16905.
- D-Ribulose 1-phosphate <=> Glycerone phosphate. D-Ribulose 1-phosphate <=> Glycerone phosphate + Glycolaldehyde (R12696, EC 4.1.2.17). Catalysed by L-fuculose-phosphate aldolase: BOQ54_18535.
- Demethylmenaquinol <=> Menaquinol. Demethylmenaquinol + S-Adenosyl-L-methionine <=> Menaquinol + S-Adenosyl-L-homocysteine (R09736, EC 2.1.1.163). Catalysed by demethylmenaquinone methyltransferase / 2-methoxy-6-polyprenyl-1,4-benzoquinol methylase: BOQ54_00520.
- 2-Polyprenyl-6-methoxyphenol <=> 2-Methoxy-6-all-trans-polyprenyl-1,4-benzoquinol. 2-Polyprenyl-6-methoxyphenol + Oxygen <=> 2-Methoxy-6-all-trans-polyprenyl-1,4-benzoquinol + H2O (R12658, EC 1.14.13.-). Catalysed by 2-octaprenyl-6-methoxyphenol hydroxylase: BOQ54_01610, BOQ54_08940.
- Xylitol <=> D-Xylulose. Xylitol + NAD+ <=> D-Xylulose + NADH + H+ (R01896, EC 1.1.1.14). Catalysed by L-iditol 2-dehydrogenase: BOQ54_15250.
- D-Xylulose <=> D-Xylulose 5-phosphate. ATP + D-Xylulose <=> ADP + D-Xylulose 5-phosphate (R01639, EC 2.7.1.17). Catalysed by xylulokinase: BOQ54_08900, BOQ54_09850, BOQ54_15295.
- trans-3-Hydroxycinnamate <=> trans-2,3-Dihydroxycinnamate. trans-3-Hydroxycinnamate + Oxygen + NADH + H+ <=> trans-2,3-Dihydroxycinnamate + H2O + NAD+ (R06787, EC 1.14.13.127). Catalysed by 3-(3-hydroxy-phenyl)propionate hydroxylase: BOQ54_10225.
- (GlcA)2 (GlcNAc)1 (S)1 <=> (GlcA)1 (GlcNAc)1 (S)1. G13040 + H2O <=> G09660 + D-Glucuronate (R07818, EC 3.2.1.31). Catalysed by beta-glucuronidase: BOQ54_18380.
- 2-(1,2-Epoxy-1,2-dihydrophenyl)acetyl-CoA <=> 2-Oxepin-2(3H)-ylideneacetyl-CoA (R09837, EC 5.3.3.18). Catalysed by 2-(1,2-epoxy-1,2-dihydrophenyl)acetyl-CoA isomerase: BOQ54_06735.
- 3-Oxo-5,6-dehydrosuberyl-CoA <=> 5-Carboxy-2-pentenoyl-CoA. 3-Oxo-5,6-dehydrosuberyl-CoA + CoA <=> 5-Carboxy-2-pentenoyl-CoA + Acetyl-CoA (R09839, EC 2.3.1.223). Catalysed by 2-(1,2-epoxy-1,2-dihydrophenyl)acetyl-CoA isomerase: BOQ54_06735.
- 5-Carboxy-2-pentenoyl-CoA <=> (3S)-3-Hydroxyadipyl-CoA. 5-Carboxy-2-pentenoyl-CoA + H2O <=> (3S)-3-Hydroxyadipyl-CoA (R06942, EC 4.2.1.17). Catalysed by enoyl-CoA hydratase: BOQ54_16800; 3-hydroxyacyl-CoA dehydrogenase / enoyl-CoA hydratase / 3-hydroxybutyryl-CoA epimerase: BOQ54_15840.
- (3S)-3-Hydroxyadipyl-CoA <=> 3-Oxoadipyl-CoA. (3S)-3-Hydroxyadipyl-CoA + NAD+ <=> 3-Oxoadipyl-CoA + NADH + H+ (R06941, EC 1.1.1.157, 1.1.1.35). Catalysed by 3-hydroxybutyryl-CoA dehydrogenase: BOQ54_04295; 3-hydroxyacyl-CoA dehydrogenase / enoyl-CoA hydratase / 3-hydroxybutyryl-CoA epimerase: BOQ54_15840.
- Coproporphyrin III <=> Fe-coproporphyrin III. Fe-coproporphyrin III + 2 H+ <=> Coproporphyrin III + Fe2+ (R11329, EC 4.99.1.9). Catalysed by protoporphyrin/coproporphyrin ferrochelatase: BOQ54_14160.
- (Z)-But-2-ene-1,2,3-tricarboxylate <=> (2S,3R)-3-Hydroxybutane-1,2,3-tricarboxylate. (2S,3R)-3-Hydroxybutane-1,2,3-tricarboxylate <=> (Z)-But-2-ene-1,2,3-tricarboxylate + H2O (R04425, EC 4.2.1.99). Catalysed by aconitate hydratase A / 2-methylisocitrate dehydratase: BOQ54_02290.
- L-Galactose <=> L-Galactono-1,4-lactone. L-Galactose + NAD+ <=> L-Galactono-1,4-lactone + NADH + H+ (R07675, EC 1.1.1.122). Catalysed by D-threo-aldose 1-dehydrogenase: BOQ54_01515.
- Oxaloacetate <=> L-Aspartate. L-Aspartate + 2-Oxoglutarate <=> Oxaloacetate + L-Glutamate (R00355, EC 2.6.1.1). Catalysed by aspartate aminotransferase: BOQ54_13065, BOQ54_14705.
- Glycine <=> 5-Aminolevulinate. Succinyl-CoA + Glycine <=> 5-Aminolevulinate + CoA + CO2 (R00830, EC 2.3.1.37). Catalysed by 5-aminolevulinate synthase: BOQ54_03745.
- Sirohydrochlorin <=> Siroheme. Siroheme + 2 H+ <=> Fe2+ + Sirohydrochlorin (R02864, EC 4.99.1.4). Catalysed by uroporphyrin-III C-methyltransferase / precorrin-2 dehydrogenase / sirohydrochlorin ferrochelatase: BOQ54_07240, BOQ54_15750.
- N-Acetyl-L-citrulline <=> L-Citrulline. N-Acetyl-L-citrulline + H2O <=> Acetate + L-Citrulline (R09107, EC 3.5.1.16). Catalysed by acetylornithine deacetylase: BOQ54_02420, BOQ54_08540.
- Anthraniloyl-CoA <=> 2-Methylquinolin-4-ol. Anthraniloyl-CoA + 2 Malonyl-CoA <=> 2-Methylquinolin-4-ol + 3 CO2 + 3 CoA (R12049, EC 2.3.1.-). Catalysed by acyl carrier protein: BOQ54_07585.
- Indoleglycerol phosphate <=> Indole. Indoleglycerol phosphate <=> Indole + D-Glyceraldehyde 3-phosphate (R02340, EC 4.2.1.20). Catalysed by tryptophan synthase alpha chain: BOQ54_01000; tryptophan synthase beta chain: BOQ54_00995.
- Acetate <=> Acetyl-CoA. ATP + Acetate + CoA <=> AMP + Diphosphate + Acetyl-CoA (R00235, EC 6.2.1.1). Catalysed by acetyl-CoA synthetase: BOQ54_01885, BOQ54_02100.
- 5,10-Methylenetetrahydrofolate <=> 5-Methyltetrahydrofolate. 5-Methyltetrahydrofolate + NAD+ <=> 5,10-Methylenetetrahydrofolate + NADH + H+ (R07168, EC 1.5.1.54). Catalysed by methylenetetrahydrofolate reductase (NADH): BOQ54_12750.
- 2-trans,6-trans-Farnesal <=> Farnesoic acid. 2-trans,6-trans-Farnesal + NAD+ + H2O <=> Farnesoic acid + NADH + H+ (R08146, EC 1.2.1.3). Catalysed by aldehyde dehydrogenase (NAD+): BOQ54_10980, BOQ54_17310, BOQ54_17645.
- 3-Ureidopropionate <=> beta-Alanine. 3-Ureidopropionate + H2O <=> beta-Alanine + CO2 + Ammonia (R00905, EC 3.5.1.6). Catalysed by beta-ureidopropionase / N-carbamoyl-L-amino-acid hydrolase: BOQ54_06270, BOQ54_17600, BOQ54_17700.
- (R)-3-Ureidoisobutyrate <=> (R)-3-Amino-2-methylpropanoate. (R)-3-Ureidoisobutyrate + H2O <=> (R)-3-Amino-2-methylpropanoate + CO2 + Ammonia (R04666, EC 3.5.1.6). Catalysed by beta-ureidopropionase / N-carbamoyl-L-amino-acid hydrolase: BOQ54_06270, BOQ54_17600, BOQ54_17700.
- (S)-Malate <=> Glyoxylate. (S)-Malate + CoA <=> Acetyl-CoA + H2O + Glyoxylate (R00472, EC 2.3.3.9). Catalysed by malate synthase: BOQ54_10075.
- Naphthalene <=> cis-1,2-Dihydronaphthalene-1,2-diol. Naphthalene + Oxygen + NADH + H+ <=> cis-1,2-Dihydronaphthalene-1,2-diol + NAD+ (R02968, EC 1.14.12.12). Catalysed by naphthalene 1,2-dioxygenase ferredoxin reductase component: BOQ54_10960.
- 5-Hydroxyisourate <=> 5-Hydroxy-2-oxo-4-ureido-2,5-dihydro-1H-imidazole-5-carboxylate. 5-Hydroxyisourate + H2O <=> 5-Hydroxy-2-oxo-4-ureido-2,5-dihydro-1H-imidazole-5-carboxylate (R06601, EC 3.5.2.17). Catalysed by 5-hydroxyisourate hydrolase: BOQ54_12270.
- (S)-Allantoin <=> Allantoate. (S)-Allantoin + H2O <=> Allantoate (R02425, EC 3.5.2.5). Catalysed by allantoinase: BOQ54_00105.
- L-Threonine <=> 2-Oxobutanoate. L-Threonine <=> 2-Oxobutanoate + Ammonia (R00996, EC 4.3.1.19). Catalysed by threonine dehydratase: BOQ54_02870, BOQ54_05100, BOQ54_08060, BOQ54_14530, BOQ54_17565.
- S-Adenosyl-L-homocysteine <=> S-Ribosyl-L-homocysteine. S-Adenosyl-L-homocysteine + H2O <=> S-Ribosyl-L-homocysteine + Adenine (R00194, EC 3.2.2.9). Catalysed by adenosylhomocysteine nucleosidase: BOQ54_07775.
- Ammonia <=> L-Glutamine. ATP + L-Glutamate + Ammonia <=> ADP + Orthophosphate + L-Glutamine (R00253, EC 6.3.1.2). Catalysed by glutamine synthetase: BOQ54_07685, BOQ54_08985.
- (2R)-3-Sulfolactate <=> 3-Sulfopyruvate. (2R)-3-Sulfolactate + NAD+ <=> 3-Sulfopyruvate + NADH + H+ (R07136, EC 1.1.1.37). Catalysed by malate dehydrogenase: BOQ54_01960.
- 3-Oxopropanoate <=> Acetyl-CoA. 3-Oxopropanoate + CoA + NAD+ <=> Acetyl-CoA + CO2 + NADH + H+ (R00705, EC 1.2.1.18, 1.2.1.27). Catalysed by malonate-semialdehyde dehydrogenase (acetylating) / methylmalonate-semialdehyde dehydrogenase: BOQ54_01175, BOQ54_07830.
- 3-Oxopropanoate <=> Acetyl-CoA. 3-Oxopropanoate + CoA + NADP+ <=> Acetyl-CoA + CO2 + NADPH + H+ (R00706, EC 1.2.1.18). Catalysed by malonate-semialdehyde dehydrogenase (acetylating) / methylmalonate-semialdehyde dehydrogenase: BOQ54_01175, BOQ54_07830.
- O-Phospho-L-homoserine <=> L-Threonine. O-Phospho-L-homoserine + H2O <=> L-Threonine + Orthophosphate (R01466, EC 4.2.3.1). Catalysed by threonine synthase: BOQ54_05780.
- D-Galacturonate <=> D-Tagaturonate (R01983, EC 5.3.1.12). Catalysed by glucuronate isomerase: BOQ54_01540.
- Acetoacetate <=> (R)-3-Hydroxybutanoate. (R)-3-Hydroxybutanoate + NAD+ <=> Acetoacetate + NADH + H+ (R01361, EC 1.1.1.30). Catalysed by 3-hydroxybutyrate dehydrogenase: BOQ54_01470.
- 3-Aminopropanal <=> beta-Alanine. 3-Aminopropanal + NAD+ + H2O <=> beta-Alanine + NADH + H+ (R00904, EC 1.2.1.3). Catalysed by aldehyde dehydrogenase (NAD+): BOQ54_10980, BOQ54_17310, BOQ54_17645.
- 8-Amino-7-(carboxyamino)nonanoate <=> Dethiobiotin. 8-Amino-7-(carboxyamino)nonanoate + ATP <=> Dethiobiotin + ADP + Orthophosphate (R12934, EC 6.3.3.3). Catalysed by dethiobiotin synthetase: BOQ54_07810.
- 1D-myo-Inositol 3-phosphate <=> myo-Inositol. 1D-myo-Inositol 3-phosphate + H2O <=> myo-Inositol + Orthophosphate (R01187, EC 3.1.3.25). Catalysed by myo-inositol-1(or 4)-monophosphatase: BOQ54_03710, BOQ54_05555, BOQ54_13865.
- Agmatine <=> Putrescine. Agmatine + H2O <=> Putrescine + Urea (R01157, EC 3.5.3.11). Catalysed by agmatinase: BOQ54_11230.
- N4-Acetylaminobutanal <=> 4-Acetamidobutanoate. N4-Acetylaminobutanal + NAD+ + H2O <=> 4-Acetamidobutanoate + NADH + H+ (R05050, EC 1.2.1.3). Catalysed by aldehyde dehydrogenase (NAD+): BOQ54_10980, BOQ54_17310, BOQ54_17645.
- gamma-L-Glutamylputrescine <=> gamma-Glutamyl-gamma-aminobutyraldehyde. gamma-L-Glutamylputrescine + H2O + Oxygen <=> gamma-Glutamyl-gamma-aminobutyraldehyde + Ammonia + Hydrogen peroxide (R07415, EC 1.4.3.-). Catalysed by gamma-glutamylputrescine oxidase: BOQ54_07680.
- D-arabino-Hex-3-ulose 6-phosphate <=> D-Fructose 6-phosphate (R05339, EC 5.3.1.27). Catalysed by 6-phospho-3-hexuloisomerase: BOQ54_15260.
- 6-Phospho-D-gluconate <=> 2-Dehydro-3-deoxy-6-phospho-D-gluconate. 6-Phospho-D-gluconate <=> 2-Dehydro-3-deoxy-6-phospho-D-gluconate + H2O (R02036, EC 4.2.1.12). Catalysed by phosphogluconate dehydratase: BOQ54_09840.
- 1-Acyl-sn-glycerol 3-phosphate <=> Phosphatidate. Phosphatidate + CoA <=> 1-Acyl-sn-glycerol 3-phosphate + Acyl-CoA (R02241, EC 2.3.1.51). Catalysed by 1-acyl-sn-glycerol-3-phosphate acyltransferase: BOQ54_02815.
- N6-Hydroxy-L-lysine <=> N6-Acetyl-N6-hydroxy-L-lysine. Acetyl-CoA + N6-Hydroxy-L-lysine <=> CoA + N6-Acetyl-N6-hydroxy-L-lysine (R03168, EC 2.3.1.102). Catalysed by acetyl CoA:N6-hydroxylysine acetyl transferase: BOQ54_19195.
- Prephenate <=> Phenylpyruvate. Prephenate <=> Phenylpyruvate + H2O + CO2 (R01373, EC 4.2.1.51). Catalysed by prephenate dehydratase: BOQ54_16120.
- Phenylpyruvate <=> L-Phenylalanine. L-Phenylalanine + 2-Oxoglutarate <=> Phenylpyruvate + L-Glutamate (R00694, EC 2.6.1.1, 2.6.1.9). Catalysed by aspartate aminotransferase: BOQ54_13065, BOQ54_14705; histidinol-phosphate aminotransferase: BOQ54_02840.
- Prephenate <=> 3-(4-Hydroxyphenyl)pyruvate. Prephenate + NAD+ <=> 3-(4-Hydroxyphenyl)pyruvate + CO2 + NADH + H+ (R01728, EC 1.3.1.12). Catalysed by cyclohexadieny/prephenate dehydrogenase: BOQ54_02835.
- L-Arogenate <=> L-Tyrosine. L-Arogenate + NAD+ <=> L-Tyrosine + CO2 + NADH + H+ (R00732, EC 1.3.1.43). Catalysed by cyclohexadieny/prephenate dehydrogenase: BOQ54_02835.
- L-Arogenate <=> L-Phenylalanine. L-Arogenate <=> L-Phenylalanine + H2O + CO2 (R00691, EC 4.2.1.51). Catalysed by prephenate dehydratase: BOQ54_16120.
- UDP-glucuronate <=> UDP-D-xylose. UDP-glucuronate <=> UDP-D-xylose + CO2 (R01384, EC 4.1.1.35). Catalysed by UDP-glucuronate decarboxylase: BOQ54_12360.
- D-Glucose 1-phosphate <=> D-Glucose 6-phosphate (R08639, EC 5.4.2.2). Catalysed by phosphomannomutase / phosphoglucomutase: BOQ54_16165.
- Thiosulfate <=> Tetrathionate. 2 Thiosulfate + 2 Ferricytochrome c <=> Tetrathionate + 2 Ferrocytochrome c (R00029, EC 1.8.2.2). Catalysed by thiosulfate dehydrogenase: BOQ54_17495.
- Hexadecanoic acid <=> Palmitoyl-CoA. ATP + Hexadecanoic acid + CoA <=> AMP + Palmitoyl-CoA + Diphosphate (R01280, EC 6.2.1.3). Catalysed by long-chain-fatty-acid---CoA ligase: BOQ54_05225, BOQ54_13035, BOQ54_14205.
- Ubiquinone + NADH + H+ => Ubiquinol + NAD+. Ubiquinone + NADH + H+ + 4 H+ <=> Ubiquinol + NAD+ + 4 H+ (R11945, EC 7.1.1.2). Catalysed by NADH-quinone oxidoreductase subunit A: BOQ54_09050; NADH-quinone oxidoreductase subunit B: BOQ54_09055; NADH-quinone oxidoreductase subunit C: BOQ54_09060; NADH-quinone oxidoreductase subunit D: BOQ54_09065; NADH-quinone oxidoreductase subunit E: BOQ54_09075; NADH-quinone oxidoreductase subunit F: BOQ54_09080; NADH-quinone oxidoreductase subunit G: BOQ54_09085; NADH-quinone oxidoreductase subunit H: BOQ54_09090; NADH-quinone oxidoreductase subunit I: BOQ54_09095; NADH-quinone oxidoreductase subunit J: BOQ54_09100; NADH-quinone oxidoreductase subunit K: BOQ54_09105; NADH-quinone oxidoreductase subunit L: BOQ54_09110; NADH-quinone oxidoreductase subunit M: BOQ54_09115; NADH-quinone oxidoreductase subunit N: BOQ54_09120.
- D-Ribose 5-phosphate <=> 5-Phospho-alpha-D-ribose 1-diphosphate. ATP + D-Ribose 5-phosphate <=> AMP + 5-Phospho-alpha-D-ribose 1-diphosphate (R01049, EC 2.7.6.1). Catalysed by ribose-phosphate pyrophosphokinase: BOQ54_09170, BOQ54_13735.
- Thiosulfate <=> Sulfate. Thiosulfate + 5 H2O + 8 Ferricytochrome c <=> 2 Sulfate + 8 Ferrocytochrome c + 10 H+ (R10151). Catalysed by L-cysteine S-thiosulfotransferase: BOQ54_09635; L-cysteine S-thiosulfotransferase: BOQ54_09650; sulfur-oxidizing protein SoxY: BOQ54_09645; sulfur-oxidizing protein SoxZ: BOQ54_09640.
- Salicylate <=> 2,5-Dihydroxybenzoate. Salicylate + NADH + Oxygen + H+ <=> 2,5-Dihydroxybenzoate + NAD+ + H2O (R07709, EC 1.14.13.172). Catalysed by naphthalene 1,2-dioxygenase ferredoxin reductase component: BOQ54_10960.
- Salicylate <=> 2,5-Dihydroxybenzoate. Salicylate + NADPH + Oxygen + H+ <=> 2,5-Dihydroxybenzoate + NADP+ + H2O (R07710, EC 1.14.13.172). Catalysed by naphthalene 1,2-dioxygenase ferredoxin reductase component: BOQ54_10960.
- Hydrogen sulfide <=> Sulfur. Hydrogen sulfide + 2 Ferricytochrome c <=> Sulfur + 2 Ferrocytochrome c + 2 H+ (R09499, EC 1.8.2.3). Catalysed by sulfide dehydrogenase [flavocytochrome c] flavoprotein chain: BOQ54_09655; cytochrome subunit of sulfide dehydrogenase: BOQ54_09660.
- 2-Oxoadipate <=> Glutaryl-CoA. 2-Oxoadipate + CoA + NAD+ <=> Glutaryl-CoA + CO2 + NADH + H+ (R01933, EC 1.2.1.-). Catalysed by dihydrolipoyl dehydrogenase: BOQ54_01935, BOQ54_09400, BOQ54_12935; 2-oxoglutarate dehydrogenase E2 component (dihydrolipoamide succinyltransferase): BOQ54_01940.
- 3-Dehydroshikimate <=> 3,4-Dihydroxybenzoate. 3-Dehydroshikimate <=> 3,4-Dihydroxybenzoate + H2O (R01627, EC 4.2.1.118). Catalysed by 3-dehydroshikimate dehydratase: BOQ54_16865.
- 6-Deoxy-6-sulfo-D-fructose <=> 6-Deoxy-6-sulfo-D-fructose 1-phosphate. ATP + 6-Deoxy-6-sulfo-D-fructose <=> ADP + 6-Deoxy-6-sulfo-D-fructose 1-phosphate (R10970, EC 2.7.1.184). Catalysed by sulfofructose kinase: BOQ54_03560, BOQ54_07425.
